Cell Envelope Biosynthesis, Lipid A Biosynthesis in Pseudomonas putida KT2440
Subsystem of iJN1462 (nk17111025-hub/ATCC23270-GEM), a genome-scale metabolic model of Pseudomonas putida KT2440. It holds 11 reactions and 9 genes.
The model file names no subsystems; reactions are grouped by the subsystem or pathway that their identifiers have in BiGG, VMH, KEGG or MetaCyc, so a group may be only a fragment of its pathway.

1. Tetraacyldisaccharide 4 kinase (TDSK2)
   ATP + Lipid A Disaccharide dode and decanoyl => ADP + H + Lipid IV A pseudomonas 2 3 2 3 Bis beta hydroxydeca dodecayl D glucosaminyl 1 6 beta D glucosamine 1 4 bisphosphate  (cytosol)
   Genes: lpxK

2. Endotoxin Synthesis lauroyl transferase kdo independent (EDTXS5_kt)
   Dodecanoyl ACP n C120ACP + Lipid IV A pseudomonas 2 3 2 3 Bis beta hydroxydeca dodecayl D glucosaminyl 1 6 beta D glucosamine 1 4 bisphosphate => acyl carrier protein + lipid IV A with laurate  (cytosol)
   Genes: PP_0063 or htrB

3. Endotoxin Synthesis myristoyl transferase 2 kdo independent (EDTXS6_kt)
   Dodecanoyl ACP n C120ACP + lipid IV A with laurate => acyl carrier protein + lipid A without kdo  (cytosol)
   Genes: PP_0063 or htrB

4. 3 deoxy D manno octulosonic acid transferase (MOAT_kt)
   CMP 3 deoxy D manno octulosonate + Lipid IV A pseudomonas 2 3 2 3 Bis beta hydroxydeca dodecayl D glucosaminyl 1 6 beta D glucosamine 1 4 bisphosphate => CMP + H + KDO lipid IV A pseudomonas  (cytosol)
   Genes: waaA

5. 3 deoxy D manno octulosonic acid transferase (MOAT2_kt)
   CMP 3 deoxy D manno octulosonate + KDO lipid IV A pseudomonas => CMP + H + KDO 2 lipid IV A pseudomonas  (cytosol)
   Genes: waaA

6. Endotoxin Synthesis lauroyl transferase (EDTXS1_kt)
   Dodecanoyl ACP n C120ACP + KDO 2 lipid IV A pseudomonas => acyl carrier protein + KDO 2 lipid IV A kt with laurate  (cytosol)
   Genes: htrB or PP_0063

7. Endotoxin Synthesis myristoyl transferase (EDTXS2_kt)
   Dodecanoyl ACP n C120ACP + KDO 2 lipid IV A kt with laurate => acyl carrier protein + KDO 2 lipid A  (cytosol)
   Genes: PP_0063 or htrB

8. Kdo 2 hexa acyl lipid A hydroxylase (LIPAH)
   2 2_Oxoglutarate + KDO 2 lipid A + 2 O2 => 2 CO2 + KDO 2 lipid A hydroxilated + 2 Succinate  (cytosol)
   Genes: lpxOA or PP_4570

9. heptosyltransferase I LPS core synthesis (HEPT1_kt)
   ADPL glycero D manno heptose + KDO 2 lipid A hydroxilated => ADP + H + heptosyl kdo2 lipidA from pseudomonas  (cytosol)
   Genes: waaC

10. heptosyltransferase II LPS core synthesis (HEPT2_kt)
   ADPL glycero D manno heptose + heptosyl kdo2 lipidA from pseudomonas => ADP + H + heptosyl heptosyl kdo2 lipidA from pseudomonas  (cytosol)
   Genes: waaF

11. UDP sugar hydrolase pseudomonas specific (USHD1)
   H2O + UDP 2 3 3 hydroxydode decanoyl glucosamine => 2 H + 2 3 3 hydroxydode decanoyl beta D glucosaminyl 1 phosphate + UMP  (cytosol)
   Genes: lpxH

Genes: htrB, PP_0063, waaC, waaF, lpxOA, PP_4570, waaA, lpxK, lpxH